Glycerophospholipid metabolism in Akkermansia muciniphila ATCC BAA-835
Subsystem of AGORA 1.03 Akkermansia muciniphila ATCC BAA-835, a genome-scale metabolic model of Akkermansia muciniphila ATCC BAA-835. It holds 110 reactions and 12 genes.

1. S-adenosylhomocysteine nucleosidase, EC 3.2.2.9
   S-Adenosyl-L-homocysteine + H2O → Adenine + S-Ribosyl-L-homocysteine  (cytosol)

2. 14-methyl-hexa-decanoyl-ACP[acyl-carrier-protein] transferase
   14-methyl-hexa-decanoyl-ACP + CoA ⇌ acyl carrier protein + fa12coa,Anteiso-C17:0 CoA Anteisoheptadecanoyl-CoA  (cytosol)
   Genes: 349741.23.peg.1783

3. 2-methylbutanoyl-CoA[acyl-carrier-protein] transferase
   2-methylbutanoyl-CoA(4-) + acyl carrier protein ⇌ 2-methylbutanoyl-ACP,2-methylbutyryl-ACP + CoA  (cytosol)
   Genes: 349741.23.peg.1783

4. 12-methyl-tetra-decanoyl-ACP[acyl-carrier-protein] transferase
   12-methyl-tetra-decanoyl-ACP + CoA ⇌ acyl carrier protein + fa4coa,Anteiso-C15:0 CoA Anteisopentadecanoyl-CoA  (cytosol)
   Genes: 349741.23.peg.1783

5. 2-methylpropionyl-CoA[acyl-carrier-protein] transferase
   acyl carrier protein + isobutyryl-CoA(4-) ⇌ 2-methylpropionyl-ACP,isobutyryl-ACP + CoA  (cytosol)
   Genes: 349741.23.peg.1783

6. 14-methyl-pentadecanoyl-ACP[acyl-carrier-protein] transferase
   14-methyl-pentadecanoyl-ACP + CoA ⇌ acyl carrier protein + fa6coa,Iso-C16:0 CoA Isohexadecanoyl-CoA  (cytosol)
   Genes: 349741.23.peg.1783

7. 15-methyl-hexa-decanoyl-ACP[acyl-carrier-protein] transferase
   15-methyl-hexa-decanoyl-ACP + CoA ⇌ acyl carrier protein + fa11coa, Iso-C17:0 CoA Isoheptadecanoyl-CoA  (cytosol)
   Genes: 349741.23.peg.1783

8. 13-methyl-tetra-decanoyl-ACP[acyl-carrier-protein] transferase
   13-methyl-tetra-decanoyl-ACP + CoA ⇌ acyl carrier protein + fa3coa,Iso-C15:0 CoA Isopentadecanoyl-CoA  (cytosol)
   Genes: 349741.23.peg.1783

9. 12-methyl-tridecanoyl-ACP[acyl-carrier-protein] transferase
   12-methyl-tridecanoyl-ACP + CoA ⇌ acyl carrier protein + fa1coa,Iso-C14:0 CoA Isotetradecanoyl-CoA  (cytosol)
   Genes: 349741.23.peg.1783

10. 3-methylbutanoyl-CoA[acyl-carrier-protein] transferase
   acyl carrier protein + Isovaleryl-CoA ⇌ 3-methylbutanoyl-ACP,isovaleryl-ACP + CoA  (cytosol)
   Genes: 349741.23.peg.1783

11. hexadecanoyl-ACP[acyl-carrier-protein] transferase
   CoA + Palmitoyl-ACP (n-C16:0ACP) ⇌ acyl carrier protein + Palmitoyl-CoA (n-C16:0CoA)  (cytosol)
   Genes: 349741.23.peg.1783

12. stearyl-ACP[acyl-carrier-protein] transferase
   CoA + Octadecanoyl-ACP (n-C18:0ACP) ⇌ acyl carrier protein + Stearoyl-CoA (n-C18:0CoA)  (cytosol)
   Genes: 349741.23.peg.1783

13. tetradecanoyl-ACP[acyl-carrier-protein] transferase
   CoA + Myristoyl-ACP (n-C14:0ACP) ⇌ acyl carrier protein + Tetradecanoyl-CoA (n-C14:0CoA)  (cytosol)
   Genes: 349741.23.peg.1783

14. myristoyl-1-acylglycerol-3-phosphate O-acyltransferase
   1-tetradecanoyl-sn-glycerol 3-phosphate + Tetradecanoyl-CoA (n-C14:0CoA) → CoA + 1,2-ditetradecanoyl-sn-glycerol 3-phosphate  (cytosol)
   Genes: 349741.23.peg.694

15. CDP-diacylglycerol synthetase (n-C14:0), EC 2.7.7.41
   CTP + H+ + 1,2-ditetradecanoyl-sn-glycerol 3-phosphate → CDP-1,2-ditetradecanoylglycerol + Diphosphate  (cytosol)
   Genes: 349741.23.peg.1936

16. Phosphatidylglycerol synthase (n-C14:0)
   CDP-1,2-ditetradecanoylglycerol + Glycerol 3-phosphate → CMP + H+ + Phosphatidylglycerophosphate (ditetradecanoyl, n-C14:0)  (cytosol)
   Genes: 349741.23.peg.16

17. Phosphatidylserine syntase (n-C14:0)
   CDP-1,2-ditetradecanoylglycerol + L-serine → CMP + H+ + phosphatidylserine (ditetradecanoyl, n-C14:0)  (cytosol)
   Genes: 349741.23.peg.1622

18. Phosphatidylserine decarboxylase (n-C14:0)
   H+ + phosphatidylserine (ditetradecanoyl, n-C14:0) → CO2 + phosphatidylethanolamine (ditetradecanoyl, n-C14:0)  (cytosol)
   Genes: 349741.23.peg.1958

19. stearoyl-1-acylglycerol-3-phosphate O-acyltransferase
   1-octadecanoyl-sn-glycerol 3-phosphate + Stearoyl-CoA (n-C18:0CoA) → CoA + 1,2-dioctadecanoyl-sn-glycerol 3-phosphate  (cytosol)
   Genes: 349741.23.peg.694

20. CDP-diacylglycerol synthetase (n-C18:0), EC 2.7.7.41
   CTP + H+ + 1,2-dioctadecanoyl-sn-glycerol 3-phosphate → CDP-1,2-dioctadecanoylglycerol + Diphosphate  (cytosol)
   Genes: 349741.23.peg.1936

21. Phosphatidylglycerol synthase (n-C18:0), EC 2.7.8.5
   CDP-1,2-dioctadecanoylglycerol + Glycerol 3-phosphate → CMP + H+ + Phosphatidylglycerophosphate (dioctadecanoyl, n-C18:0)  (cytosol)
   Genes: 349741.23.peg.16

22. phosphatidylglycerol phosphate phosphatase (n-C18:0), EC 3.1.3.27
   H2O + Phosphatidylglycerophosphate (dioctadecanoyl, n-C18:0) → Phosphatidylglycerol (dioctadecanoyl, n-C18:0) + phosphate  (cytosol)

23. stearoyl-cardiolipin synthase
   2 Phosphatidylglycerol (dioctadecanoyl, n-C18:0) ⇌ cardiolipin (tetraoctadecanoyl, n-C18:0) + Glycerol  (cytosol)
   Genes: 349741.23.peg.2408

24. myristoyl-cardiolipin synthase
   2 Phosphatidylglycerol (ditetradecanoyl, n-C14:0) ⇌ cardiolipin (tetratetradecanoyl, n-C14:0) + Glycerol  (cytosol)
   Genes: 349741.23.peg.2408

25. palmitoyl-cardiolipin synthase
   2 Phosphatidylglycerol (dihexadecanoyl, n-C16:0) ⇌ cardiolipin (tetrahexadecanoyl, n-C16:0) + Glycerol  (cytosol)
   Genes: 349741.23.peg.2408

26. anteisopentadecanoyl-cardiolipin synthase
   2 Phosphatidylglycerol (12-methyl-tetradecanoyl, anteiso-C15) ⇌ cardiolipin (12-methyl-tetradecanoyl, anteiso-C15) + Glycerol  (cytosol)
   Genes: 349741.23.peg.2408

27. anteisoheptadecanoyl-cardiolipin synthase
   2 Phosphatidylglycerol (14-methyl-hexadecanoyl, anteiso-C17) ⇌ cardiolipin (14-methyl-hexadecanoyl, anteiso-C17) + Glycerol  (cytosol)
   Genes: 349741.23.peg.2408

28. isotetradecanoyl-cardiolipin synthase
   2 Phosphatidylglycerol (12-methyltridecanoyl, iso-C14) ⇌ cardiolipin (12-methyl-tridecanoyl, iso-C14) + Glycerol  (cytosol)
   Genes: 349741.23.peg.2408

29. isopentadecanoyl-cardiolipin synthase
   2 Phosphatidylglycerol (13-methyltetradecanoyl, iso-C15) ⇌ cardiolipin (13-methyl-tetradecanoyl, iso-C15) + Glycerol  (cytosol)
   Genes: 349741.23.peg.2408

30. isohexadecanoyl-cardiolipin synthase
   2 Phosphatidylglycerol (14-methylpentadecanoyl, iso-C16) ⇌ cardiolipin (14-methyl-pentadecanoyl, iso-C16) + Glycerol  (cytosol)
   Genes: 349741.23.peg.2408

31. isoheptadecanoyl-cardiolipin synthase
   2 Phosphatidylglycerol (15-methyl-hexadecanoyl, iso-C17) ⇌ cardiolipin (15-methyl-hexadecanoyl, iso-C17) + Glycerol  (cytosol)
   Genes: 349741.23.peg.2408

32. Phosphatidylserine syntase (n-C18:0), EC 2.7.8.8
   CDP-1,2-dioctadecanoylglycerol + L-serine → CMP + H+ + phosphatidylserine (dioctadecanoyl, n-C18:0)  (cytosol)
   Genes: 349741.23.peg.1622

33. Phosphatidylserine decarboxylase (n-C18:0), EC 4.1.1.65
   H+ + phosphatidylserine (dioctadecanoyl, n-C18:0) → CO2 + phosphatidylethanolamine (dioctadecanoyl, n-C18:0)  (cytosol)
   Genes: 349741.23.peg.1958

34. palmitoyl-1-acylglycerol-3-phosphate O-acyltransferase
   1-hexadecanoyl-sn-glycerol 3-phosphate + Palmitoyl-CoA (n-C16:0CoA) → CoA + 1,2-dihexadecanoyl-sn-glycerol 3-phosphate  (cytosol)
   Genes: 349741.23.peg.694

35. CDP-diacylglycerol synthetase (n-C16:0), EC 2.7.7.41
   CTP + H+ + 1,2-dihexadecanoyl-sn-glycerol 3-phosphate → CDP-1,2-dihexadecanoylglycerol + Diphosphate  (cytosol)
   Genes: 349741.23.peg.1936

36. Phosphatidylglycerol synthase (n-C16:0), EC 2.7.8.5
   CDP-1,2-dihexadecanoylglycerol + Glycerol 3-phosphate → CMP + H+ + Phosphatidylglycerophosphate (dihexadecanoyl, n-C16:0)  (cytosol)
   Genes: 349741.23.peg.16

37. Phosphatidylserine syntase (n-C16:0), EC 2.7.8.8
   CDP-1,2-dihexadecanoylglycerol + L-serine → CMP + H+ + phosphatidylserine (dihexadecanoyl, n-C16:0)  (cytosol)
   Genes: 349741.23.peg.1622

38. Phosphatidylserine decarboxylase (n-C16:0), EC 4.1.1.65
   H+ + phosphatidylserine (dihexadecanoyl, n-C16:0) → CO2 + phosphatidylethanolamine (dihexadecanoyl, n-C16:0)  (cytosol)
   Genes: 349741.23.peg.1958

39. isotetradecanoyl-1-acylglycerol-3-phosphate O-acyltransferase
   1-isotetradecanoyl-sn-glycerol 3-phosphate (12-methyl-tridecanoyl, iso-C14) + fa1coa,Iso-C14:0 CoA Isotetradecanoyl-CoA → CoA + H+ + 1,2-diisotetradecanoyl-sn-glycerol 3-phosphate (12-methyl-tridecanoyl, iso-C14)  (cytosol)
   Genes: 349741.23.peg.694

40. isotetradecanoyl-phosphatidate cytidylyltransferase
   CTP + H+ + 1,2-diisotetradecanoyl-sn-glycerol 3-phosphate (12-methyl-tridecanoyl, iso-C14) → CDP-1,2-diisotetradecanoylglycerol (12-methyl-tridecanoyl, iso-C14) + Diphosphate  (cytosol)
   Genes: 349741.23.peg.1936

41. isotetradecanoyl-CDPdiacylglycerolsn-glycerol-3-phosphate 3-phosphatidyltransferase
   CDP-1,2-diisotetradecanoylglycerol (12-methyl-tridecanoyl, iso-C14) + Glycerol 3-phosphate → CMP + H+ + Phosphatidylglycerophosphate (12-methyltridecanoyl, iso-C14)  (cytosol)
   Genes: 349741.23.peg.16

42. isotetradecanoyl-CDPdiacylglycerol-serine O-phosphatidyltransferase
   CDP-1,2-diisotetradecanoylglycerol (12-methyl-tridecanoyl, iso-C14) + L-serine → CMP + H+ + Phosphatidylserine (12-methyl-tridecanoyl, iso-C14)  (cytosol)
   Genes: 349741.23.peg.1622

43. isotetradecanoyl-phosphatidylserine decarboxylase
   H+ + Phosphatidylserine (12-methyl-tridecanoyl, iso-C14) → CO2 + Phosphatidylethanolamine (12-methyl-tridecanoyl, iso-C14)  (cytosol)
   Genes: 349741.23.peg.1958

44. isotetradecanoyl-glycerol-3-phosphate O-acyltransferase
   Glycerol 3-phosphate + H+ + fa1coa,Iso-C14:0 CoA Isotetradecanoyl-CoA → 1-isotetradecanoyl-sn-glycerol 3-phosphate (12-methyl-tridecanoyl, iso-C14) + CoA  (cytosol)
   Genes: 349741.23.peg.939 and 349741.23.peg.315

45. isopentadecanoyl-1-acylglycerol-3-phosphate O-acyltransferase
   1-isopentadecanoyl-sn-glycerol 3-phosphate (13-methyl-tetradecanoyl, iso-C15) + fa3coa,Iso-C15:0 CoA Isopentadecanoyl-CoA → CoA + H+ + 1,2-diisopentadecanoyl-sn-glycerol 3-phosphate (13-methyl-tetradecanoyl, iso-C15)  (cytosol)
   Genes: 349741.23.peg.694

46. isopentadecanoyl-phosphatidate cytidylyltransferase
   CTP + H+ + 1,2-diisopentadecanoyl-sn-glycerol 3-phosphate (13-methyl-tetradecanoyl, iso-C15) → CDP-1,2-diisopentadecanoylglycerol (13-methyl-tetradecanoyl, iso-C15) + Diphosphate  (cytosol)
   Genes: 349741.23.peg.1936

47. isopentadecanoyl-CDPdiacylglycerolsn-glycerol-3-phosphate 3-phosphatidyltransferase
   CDP-1,2-diisopentadecanoylglycerol (13-methyl-tetradecanoyl, iso-C15) + Glycerol 3-phosphate → CMP + H+ + Phosphatidylglycerophosphate (13-methyltetradecanoyl, iso-C15)  (cytosol)
   Genes: 349741.23.peg.16

48. isopentadecanoyl-CDPdiacylglycerol-serine O-phosphatidyltransferase
   CDP-1,2-diisopentadecanoylglycerol (13-methyl-tetradecanoyl, iso-C15) + L-serine → CMP + H+ + Phosphatidylserine (13-methyl-tetradecanoyl, iso-C15)  (cytosol)
   Genes: 349741.23.peg.1622

49. isopentadecanoyl-phosphatidylserine decarboxylase
   H+ + Phosphatidylserine (13-methyl-tetradecanoyl, iso-C15) → CO2 + Phosphatidylethanolamine (13-methyl-tetradecanoyl, iso-C15)  (cytosol)
   Genes: 349741.23.peg.1958

50. isopentadecanoyl-glycerol-3-phosphate O-acyltransferase
   Glycerol 3-phosphate + H+ + fa3coa,Iso-C15:0 CoA Isopentadecanoyl-CoA → 1-isopentadecanoyl-sn-glycerol 3-phosphate (13-methyl-tetradecanoyl, iso-C15) + CoA  (cytosol)
   Genes: 349741.23.peg.939 and 349741.23.peg.315

51. isoheptadecanoyl-1-acylglycerol-3-phosphate O-acyltransferase
   1-isoheptadecanoyl-sn-glycerol 3-phosphate (15-methyl-hexadecanoyl, iso-C17) + fa11coa, Iso-C17:0 CoA Isoheptadecanoyl-CoA → CoA + 1,2-diisoheptadecanoyl-sn-glycerol 3-phosphate (15-methyl-hexadecanoyl, iso-C17)  (cytosol)
   Genes: 349741.23.peg.694

52. isoheptadecanoyl-phosphatidate cytidylyltransferase
   CTP + H+ + 1,2-diisoheptadecanoyl-sn-glycerol 3-phosphate (15-methyl-hexadecanoyl, iso-C17) → CDP-1,2-diisoheptadecanoylglycerol (15-methyl-hexadecanoyl, iso-C17) + Diphosphate  (cytosol)
   Genes: 349741.23.peg.1936

53. isoheptadecanoyl-CDPdiacylglycerolsn-glycerol-3-phosphate 3-phosphatidyltransferase
   CDP-1,2-diisoheptadecanoylglycerol (15-methyl-hexadecanoyl, iso-C17) + Glycerol 3-phosphate → CMP + H+ + Phosphatidylglycerophosphate (15-methyl-hexadecanoyl, iso-C17)  (cytosol)
   Genes: 349741.23.peg.16

54. isoheptadecanoyl-Phosphatidylglycerophosphate phosphohydrolase
   H2O + Phosphatidylglycerophosphate (15-methyl-hexadecanoyl, iso-C17) → Phosphatidylglycerol (15-methyl-hexadecanoyl, iso-C17) + phosphate  (cytosol)

55. isoheptadecanoyl-CDPdiacylglycerol-serine O-phosphatidyltransferase
   CDP-1,2-diisoheptadecanoylglycerol (15-methyl-hexadecanoyl, iso-C17) + L-serine → CMP + H+ + Phosphatidylserine (15-methyl-hexadecanoyl, iso-C17)  (cytosol)
   Genes: 349741.23.peg.1622

56. isoheptadecanoyl-phosphatidylserine decarboxylase
   H+ + Phosphatidylserine (15-methyl-hexadecanoyl, iso-C17) → CO2 + Phosphatidylethanolamine (15-methyl-hexadecanoyl, iso-C17)  (cytosol)
   Genes: 349741.23.peg.1958

57. isoheptadecanoyl-glycerol-3-phosphate O-acyltransferase
   Glycerol 3-phosphate + fa11coa, Iso-C17:0 CoA Isoheptadecanoyl-CoA → 1-isoheptadecanoyl-sn-glycerol 3-phosphate (15-methyl-hexadecanoyl, iso-C17) + CoA  (cytosol)
   Genes: 349741.23.peg.939 and 349741.23.peg.315

58. isohexadecanoyl-1-acylglycerol-3-phosphate O-acyltransferase
   1-isohexadecanoyl-sn-glycerol 3-phosphate (14-methyl-pentadecanoyl, iso-C16) + fa6coa,Iso-C16:0 CoA Isohexadecanoyl-CoA → CoA + H+ + 1,2-diisohexadecanoyl-sn-glycerol 3-phosphate (14-methyl-pentadecanoyl, iso-C16)  (cytosol)
   Genes: 349741.23.peg.694

59. isohexadecanoyl-phosphatidate cytidylyltransferase
   CTP + H+ + 1,2-diisohexadecanoyl-sn-glycerol 3-phosphate (14-methyl-pentadecanoyl, iso-C16) → CDP-1,2-diisohexadecanoylglycerol (14-methyl-pentadecanoyl, iso-C16) + Diphosphate  (cytosol)
   Genes: 349741.23.peg.1936

60. isohexadecanoyl-CDPdiacylglycerolsn-glycerol-3-phosphate 3-phosphatidyltransferase
   CDP-1,2-diisohexadecanoylglycerol (14-methyl-pentadecanoyl, iso-C16) + Glycerol 3-phosphate → CMP + H+ + Phosphatidylglycerophosphate (14-methylpentadecanoyl, iso-C16)  (cytosol)
   Genes: 349741.23.peg.16

61. isohexadecanoyl-CDPdiacylglycerol-serine O-phosphatidyltransferase
   CDP-1,2-diisohexadecanoylglycerol (14-methyl-pentadecanoyl, iso-C16) + L-serine → CMP + H+ + Phosphatidylserine (14-methyl-pentadecanoyl, iso-C16)  (cytosol)
   Genes: 349741.23.peg.1622

62. isohexadecanoyl-phosphatidylserine decarboxylase
   H+ + Phosphatidylserine (14-methyl-pentadecanoyl, iso-C16) → CO2 + Phosphatidylethanolamine (14-methyl-pentadecanoyl, iso-C16)  (cytosol)
   Genes: 349741.23.peg.1958

63. isohexadecanoyl-glycerol-3-phosphate O-acyltransferase
   Glycerol 3-phosphate + H+ + fa6coa,Iso-C16:0 CoA Isohexadecanoyl-CoA → 1-isohexadecanoyl-sn-glycerol 3-phosphate (14-methyl-pentadecanoyl, iso-C16) + CoA  (cytosol)
   Genes: 349741.23.peg.939 and 349741.23.peg.315

64. anteisopentadecanoyl-1-acylglycerol-3-phosphate O-acyltransferase
   1-anteisopentadecanoyl-sn-glycerol 3-phosphate (12-methyl-tetradecanoyl, anteiso-C15) + fa4coa,Anteiso-C15:0 CoA Anteisopentadecanoyl-CoA → CoA + H+ + 1,2-dianteisopentadecanoyl-sn-glycerol 3-phosphate (12-methyl-tetradecanoyl, anteiso-C15)  (cytosol)
   Genes: 349741.23.peg.694

65. anteisopentadecanoyl-phosphatidate cytidylyltransferase
   CTP + H+ + 1,2-dianteisopentadecanoyl-sn-glycerol 3-phosphate (12-methyl-tetradecanoyl, anteiso-C15) → CDP-1,2-dianteisopentadecanoylglycerol (12-methyl-tetradecanoyl, anteiso-C15) + Diphosphate  (cytosol)
   Genes: 349741.23.peg.1936

66. anteisopentadecanoyl-CDPdiacylglycerolsn-glycerol-3-phosphate 3-phosphatidyltransferase
   CDP-1,2-dianteisopentadecanoylglycerol (12-methyl-tetradecanoyl, anteiso-C15) + Glycerol 3-phosphate → CMP + H+ + Phosphatidylglycerophosphate (12-methyl-tetradecanoyl, anteiso-C15)  (cytosol)
   Genes: 349741.23.peg.16

67. anteisopentadecanoyl-CDPdiacylglycerol-serine O-phosphatidyltransferase
   CDP-1,2-dianteisopentadecanoylglycerol (12-methyl-tetradecanoyl, anteiso-C15) + L-serine → CMP + H+ + Phosphatidylserine (12-methyl-tetradecanoyl, anteiso-C15)  (cytosol)
   Genes: 349741.23.peg.1622

68. anteisopentadecanoyl-phosphatidylserine decarboxylase
   H+ + Phosphatidylserine (12-methyl-tetradecanoyl, anteiso-C15) → CO2 + Phosphatidylethanolamine (12-methyl-tetradecanoyl, anteiso-C15)  (cytosol)
   Genes: 349741.23.peg.1958

69. anteisopentadecanoyl-glycerol-3-phosphate O-acyltransferase
   fa4coa,Anteiso-C15:0 CoA Anteisopentadecanoyl-CoA + Glycerol 3-phosphate + H+ → 1-anteisopentadecanoyl-sn-glycerol 3-phosphate (12-methyl-tetradecanoyl, anteiso-C15) + CoA  (cytosol)
   Genes: 349741.23.peg.939 and 349741.23.peg.315

70. anteisoheptadecanoyl-1-acylglycerol-3-phosphate O-acyltransferase
   1-anteisoheptadecanoyl-sn-glycerol 3-phosphate (14-methyl-hexadecanoyl, anteiso-C17) + fa12coa,Anteiso-C17:0 CoA Anteisoheptadecanoyl-CoA → CoA + 1,2-dianteisoheptadecanoyl-sn-glycerol 3-phosphate (14-methyl-hexadecanoyl, anteiso-C17)  (cytosol)
   Genes: 349741.23.peg.694

71. anteisoheptadecanoyl-phosphatidate cytidylyltransferase
   CTP + H+ + 1,2-dianteisoheptadecanoyl-sn-glycerol 3-phosphate (14-methyl-hexadecanoyl, anteiso-C17) → CDP-1,2-dianteisoheptadecanoylglycerol (14-methyl-hexadecanoyl, anteiso-C17) + Diphosphate  (cytosol)
   Genes: 349741.23.peg.1936

72. anteisoheptadecanoyl-CDPdiacylglycerolsn-glycerol-3-phosphate 3-phosphatidyltransferase
   CDP-1,2-dianteisoheptadecanoylglycerol (14-methyl-hexadecanoyl, anteiso-C17) + Glycerol 3-phosphate → CMP + H+ + Phosphatidylglycerophosphate (14-methyl-hexadecanoyl, anteiso-C17)  (cytosol)
   Genes: 349741.23.peg.16

73. anteisoheptadecanoyl-Phosphatidylglycerophosphate phosphohydrolase
   H2O + Phosphatidylglycerophosphate (14-methyl-hexadecanoyl, anteiso-C17) → Phosphatidylglycerol (14-methyl-hexadecanoyl, anteiso-C17) + phosphate  (cytosol)

74. anteisoheptadecanoyl-CDPdiacylglycerol-serine O-phosphatidyltransferase
   CDP-1,2-dianteisoheptadecanoylglycerol (14-methyl-hexadecanoyl, anteiso-C17) + L-serine → CMP + H+ + Phosphatidylserine (14-methyl-hexadecanoyl, anteiso-C17)  (cytosol)
   Genes: 349741.23.peg.1622

75. anteisoheptadecanoyl-phosphatidylserine decarboxylase
   H+ + Phosphatidylserine (14-methyl-hexadecanoyl, anteiso-C17) → CO2 + Phosphatidylethanolamine (14-methyl-hexadecanoyl, anteiso-C17)  (cytosol)
   Genes: 349741.23.peg.1958

76. anteisoheptadecanoyl-glycerol-3-phosphate O-acyltransferase
   fa12coa,Anteiso-C17:0 CoA Anteisoheptadecanoyl-CoA + Glycerol 3-phosphate → 1-anteisoheptadecanoyl-sn-glycerol 3-phosphate (14-methyl-hexadecanoyl, anteiso-C17) + CoA  (cytosol)
   Genes: 349741.23.peg.939 and 349741.23.peg.315

77. glycerol-3-phosphate acyltransferase (C12:0), EC 2.3.1.15
   Dodecanoyl-ACP (n-C12:0ACP) + Glycerol 3-phosphate → 1-acyl-sn-glycerol 3-phosphate(2-) + acyl carrier protein  (cytosol)
   Genes: 349741.23.peg.939 and 349741.23.peg.315

78. 1-tetradecanoyl-sn-glycerol 3-phosphate O-acyltransferase (n-C12:0), EC 2.3.1.51
   1-acyl-sn-glycerol 3-phosphate(2-) + Dodecanoyl-ACP (n-C12:0ACP) → acyl carrier protein + 1,2-didodecanoyl-sn-glycerol 3-phosphate  (cytosol)
   Genes: 349741.23.peg.694

79. CDP-diacylglycerol synthetase (n-C12:0), EC 2.7.7.41
   CTP + H+ + 1,2-didodecanoyl-sn-glycerol 3-phosphate → CDP-1,2-didodecanoylglycerol + Diphosphate  (cytosol)
   Genes: 349741.23.peg.1936

80. Phosphatidylglycerol synthase (n-C12:0), EC 2.7.8.5
   CDP-1,2-didodecanoylglycerol + Glycerol 3-phosphate → CMP + H+ + Phosphatidylglycerophosphate (didodecanoyl, n-C12:0)  (cytosol)
   Genes: 349741.23.peg.16

81. Phosphatidylserine syntase (n-C12:0), EC 2.7.8.8
   CDP-1,2-didodecanoylglycerol + L-serine → CMP + H+ + phosphatidylserine (didodecanoyl, n-C12:0)  (cytosol)
   Genes: 349741.23.peg.1622

82. Phosphatidylserine decarboxylase (n-C12:0), EC 4.1.1.65
   H+ + phosphatidylserine (didodecanoyl, n-C12:0) → CO2 + phosphatidylethanolamine (didodecanoyl, n-C12:0)  (cytosol)
   Genes: 349741.23.peg.1958

83. glycerol-3-phosphate acyltransferase (C14:0), EC 2.3.1.15
   Glycerol 3-phosphate + Myristoyl-ACP (n-C14:0ACP) → 1-tetradecanoyl-sn-glycerol 3-phosphate + acyl carrier protein  (cytosol)
   Genes: 349741.23.peg.939 and 349741.23.peg.315

84. 1-tetradecanoyl-sn-glycerol 3-phosphate O-acyltransferase (n-C14:0), EC 2.3.1.51
   1-tetradecanoyl-sn-glycerol 3-phosphate + Myristoyl-ACP (n-C14:0ACP) → acyl carrier protein + 1,2-ditetradecanoyl-sn-glycerol 3-phosphate  (cytosol)
   Genes: 349741.23.peg.694

85. glycerol-3-phosphate acyltransferase (C14:1), EC 2.3.1.15
   Glycerol 3-phosphate + cis-tetradec-7-enoyl-[acyl-carrier protein] (n-C14:1) → 1-tetradec-7-enoyl-sn-glycerol 3-phosphate + acyl carrier protein  (cytosol)
   Genes: 349741.23.peg.939 and 349741.23.peg.315

86. 1-tetradec-7-enoyl-sn-glycerol 3-phosphate O-acyltransferase (n-C14:1), EC 2.3.1.51
   1-tetradec-7-enoyl-sn-glycerol 3-phosphate + cis-tetradec-7-enoyl-[acyl-carrier protein] (n-C14:1) → acyl carrier protein + 1,2-ditetradec-7-enoyl-sn-glycerol 3-phosphate  (cytosol)
   Genes: 349741.23.peg.694

87. CDP-diacylglycerol synthetase (n-C14:1), EC 2.7.7.41
   CTP + H+ + 1,2-ditetradec-7-enoyl-sn-glycerol 3-phosphate → CDP-1,2-ditetradec-7-enoylglycerol + Diphosphate  (cytosol)
   Genes: 349741.23.peg.1936

88. Phosphatidylglycerol synthase (n-C14:1)
   CDP-1,2-ditetradec-7-enoylglycerol + Glycerol 3-phosphate → CMP + H+ + Phosphatidylglycerophosphate (ditetradec-7-enoyl, n-C14:1)  (cytosol)
   Genes: 349741.23.peg.16

89. Phosphatidylserine syntase (n-C14:1)
   CDP-1,2-ditetradec-7-enoylglycerol + L-serine → CMP + H+ + phosphatidylserine (ditetradec-7-enoyl, n-C14:1)  (cytosol)
   Genes: 349741.23.peg.1622

90. Phosphatidylserine decarboxylase (n-C14:1)
   H+ + phosphatidylserine (ditetradec-7-enoyl, n-C14:1) → CO2 + phosphatidylethanolamine (ditetradec-7-enoyl, n-C14:1)  (cytosol)
   Genes: 349741.23.peg.1958

91. glycerol-3-phosphate acyltransferase (C16:0), EC 2.3.1.15
   Glycerol 3-phosphate + Palmitoyl-ACP (n-C16:0ACP) → 1-hexadecanoyl-sn-glycerol 3-phosphate + acyl carrier protein  (cytosol)
   Genes: 349741.23.peg.939 and 349741.23.peg.315

92. 1-hexadecanoyl-sn-glycerol 3-phosphate O-acyltransferase (n-C16:0), EC 2.3.1.51
   1-hexadecanoyl-sn-glycerol 3-phosphate + Palmitoyl-ACP (n-C16:0ACP) → acyl carrier protein + 1,2-dihexadecanoyl-sn-glycerol 3-phosphate  (cytosol)
   Genes: 349741.23.peg.694

93. glycerol-3-phosphate acyltransferase (C16:1), EC 2.3.1.15
   Glycerol 3-phosphate + cis-hexadec-9-enoyl-[acyl-carrier protein] (n-C16:1) → 1-hexadec-9-enoyl-sn-glycerol 3-phosphate + acyl carrier protein  (cytosol)
   Genes: 349741.23.peg.939 and 349741.23.peg.315

94. 1-hexadec-7-enoyl-sn-glycerol 3-phosphate O-acyltransferase (n-C16:1), EC 2.3.1.51
   1-hexadec-9-enoyl-sn-glycerol 3-phosphate + cis-hexadec-9-enoyl-[acyl-carrier protein] (n-C16:1) → acyl carrier protein + 1,2-dihexadec-9-enoyl-sn-glycerol 3-phosphate  (cytosol)
   Genes: 349741.23.peg.694

95. CDP-diacylglycerol synthetase (n-C16:1), EC 2.7.7.41
   CTP + H+ + 1,2-dihexadec-9-enoyl-sn-glycerol 3-phosphate → CDP-1,2-dihexadec-9-enoylglycerol + Diphosphate  (cytosol)
   Genes: 349741.23.peg.1936

96. Phosphatidylglycerol synthase (n-C16:1), EC 2.7.8.5
   CDP-1,2-dihexadec-9-enoylglycerol + Glycerol 3-phosphate → CMP + H+ + Phosphatidylglycerophosphate (dihexadec-9-enoyl, n-C16:1)  (cytosol)
   Genes: 349741.23.peg.16

97. Phosphatidylserine syntase (n-C16:1), EC 2.7.8.8
   CDP-1,2-dihexadec-9-enoylglycerol + L-serine → CMP + H+ + phosphatidylserine (dihexadec-9-enoyl, n-C16:1)  (cytosol)
   Genes: 349741.23.peg.1622

98. Phosphatidylserine decarboxylase (n-C16:1), EC 4.1.1.65
   H+ + phosphatidylserine (dihexadec-9-enoyl, n-C16:1) → CO2 + phosphatidylethanolamine (dihexadec-9enoyl, n-C16:1)  (cytosol)
   Genes: 349741.23.peg.1958

99. glycerol-3-phosphate acyltransferase (C18:0), EC 2.3.1.15
   Glycerol 3-phosphate + Octadecanoyl-ACP (n-C18:0ACP) → 1-octadecanoyl-sn-glycerol 3-phosphate + acyl carrier protein  (cytosol)
   Genes: 349741.23.peg.939 and 349741.23.peg.315

100. 1-octadecanoyl-sn-glycerol 3-phosphate O-acyltransferase (n-C18:0), EC 2.3.1.51
   1-octadecanoyl-sn-glycerol 3-phosphate + Octadecanoyl-ACP (n-C18:0ACP) → acyl carrier protein + 1,2-dioctadecanoyl-sn-glycerol 3-phosphate  (cytosol)
   Genes: 349741.23.peg.694

101. glycerol-3-phosphate acyltransferase (C18:1), EC 2.3.1.15
   Glycerol 3-phosphate + cis-octadec-11-enoyl-[acyl-carrier protein] (n-C18:1) → 1-octadec-11-enoyl-sn-glycerol 3-phosphate + acyl carrier protein  (cytosol)
   Genes: 349741.23.peg.939 and 349741.23.peg.315

102. 1-octadec-7-enoyl-sn-glycerol 3-phosphate O-acyltransferase (n-C18:1), EC 2.3.1.51
   1-octadec-11-enoyl-sn-glycerol 3-phosphate + cis-octadec-11-enoyl-[acyl-carrier protein] (n-C18:1) → acyl carrier protein + 1,2-dioctadec-11-enoyl-sn-glycerol 3-phosphate  (cytosol)
   Genes: 349741.23.peg.694

103. CDP-diacylglycerol synthetase (n-C18:1), EC 2.7.7.41
   CTP + H+ + 1,2-dioctadec-11-enoyl-sn-glycerol 3-phosphate → CDP-1,2-dioctadec-11-enoylglycerol + Diphosphate  (cytosol)
   Genes: 349741.23.peg.1936

104. Phosphatidylglycerol synthase (n-C18:1), EC 2.7.8.5
   CDP-1,2-dioctadec-11-enoylglycerol + Glycerol 3-phosphate → CMP + H+ + Phosphatidylglycerophosphate (dioctadec-11-enoyl, n-C18:1)  (cytosol)
   Genes: 349741.23.peg.16

105. Phosphatidylserine syntase (n-C18:1), EC 2.7.8.8
   CDP-1,2-dioctadec-11-enoylglycerol + L-serine → CMP + H+ + phosphatidylserine (dioctadec-11-enoyl, n-C18:1)  (cytosol)
   Genes: 349741.23.peg.1622

106. Phosphatidylserine decarboxylase (n-C18:1), EC 4.1.1.65
   H+ + phosphatidylserine (dioctadec-11-enoyl, n-C18:1) → CO2 + phosphatidylethanolamine (dioctadec-11-enoyl, n-C18:1)  (cytosol)
   Genes: 349741.23.peg.1958

107. glycerol-3-phosphate cytidylyltransferase, EC 2.7.7.39
   CTP + Glycerol 3-phosphate + H+ → CDPglycerol + Diphosphate  (cytosol)
   Genes: 349741.23.peg.2069

108. Glycerol-3-Phosphate Dehydrogenase (NAD), EC 1.1.1.8, 1.1.1.94
   Glycerol 3-phosphate + NAD+ ⇌ Dihydroxyacetone phosphate + H+ + NADH  (cytosol)
   Genes: 349741.23.peg.938

109. Alkaline Phosphatase, EC 3.1.3, 3.1.3.1, 3.1.3.2
   Dihydroxyacetone phosphate + H2O → glycerone + phosphate  (cytosol)
   Genes: 349741.23.peg.1029

110. glycerol-3-phosphate dehydrogenase (NADP), EC 1.1.1.94
   Glycerol 3-phosphate + NADP+ ⇌ Dihydroxyacetone phosphate + H+ + NADPH  (cytosol)
   Genes: 349741.23.peg.938